One subsystem of Path2Models BMID000000141275, a genome-scale metabolic model of Mycoplasma penetrans (strain HF-2): 3 reactions and 4 genes.
The model assigns no subsystems; reactions are grouped by the KEGG pathway of their KEGG reaction, so a group may be only a fragment of its pathway. Arrows are two-way because the pipeline did not curate directions.

reaction | equation | compartment | EC | gene rule | PMID
Phenylethylalcohol:NAD+ oxidoreductase | H(+) + NADH(2-) + phenylacetaldehyde <=> 2-phenylethanol + NAD(+) | intracellular | 1.1.1.1, 1.1.1.90 | MetaCyc_GJBP_487_MONOMER | -
acetaldehyde:NAD+ oxidoreductase (CoA-acetylating) | H(+) + NADH(2-) + acetyl-CoA(4-) <=> CoA + acetaldehyde + NAD(+) | intracellular | 1.2.1.10 | MetaCyc_GJBP_416_MONOMER or MetaCyc_GJBP_436_MONOMER | -
N-Benzoylglycine amidohydrolase | benzoate + glycine <=> N-benzoylglycine + H2O | intracellular | 3.5.1.32 | MetaCyc_GJBP_375_MONOMER | -

Genes: MetaCyc_GJBP_487_MONOMER, MetaCyc_GJBP_416_MONOMER, MetaCyc_GJBP_436_MONOMER, MetaCyc_GJBP_375_MONOMER

Subsystem: Phenylalanine metabolism